AGORA2 Clostridioides difficile 630: N-glycan degradation
Organism: Clostridioides difficile 630
4 reactions and 6 genes.

reaction | equation | compartment | EC | gene rule | PMID
ANANBGANANT: CMP-N-acetylneuraminate:alpha-N-acetylneuraminyl-2,3-beta-D-galactoside alpha-2,8-N-acetylneuraminyltransferase | CMP-N-acetyl-beta-neuraminate(2-) + alpha-N-acetylneuraminosyl-(2->3)-beta-D-galactosyl-(1->4)-beta-D-glucosylceramide(1-) <-> CMP + GD3 + proton | cytosol | - | CDIF630_RS06840 | -
ANANGAANT: CMP-N-acetylneuraminate:alpha-N-acetylneuraminyl-2,3-beta-D-galactoside alpha-2,8-N-acetylneuraminyltransferase | alpha-N-Acetylneuraminyl-2,3-beta-D-galactosyl-R + CMP-N-acetyl-beta-neuraminate(2-) <-> alpha-N-Acetylneuraminyl-2,8-alpha-N-acetylneuraminyl-2,3-beta-D- galactosyl-R + CMP + proton | cytosol | - | CDIF630_RS06840 | -
ANH: Acylneuraminyl hydrolase | N-acetylneuraminate + GT1b <-> GQ1 + Water | cytosol | - | CDIF630_RS02565 or CDIF630_RS17090 or CDIF630_RS04765 or CDIF630_RS16940 or WP_009901552.1 | -
ANMNLH: Acylneuraminyl hydrolase | N-acetylneuraminate + D-galactosyl-N-acylsphingosine + proton <-> N-Acetylneuraminyl-Galactosylceramide + Water | cytosol | - | CDIF630_RS17090 or CDIF630_RS02565 or CDIF630_RS04765 or CDIF630_RS16940 or WP_009901552.1 | -